lane122s000606_bin.2.s (franciscozorrilla/soil_auxo): Cysteine Metabolism
Organism: an organism or community that the file does not name
9 reactions and 12 genes.
The model file names no subsystems; reactions are grouped by the subsystem or pathway that their identifiers have in BiGG, VMH, KEGG or MetaCyc, so a group may be only a fragment of its pathway.

- Cys Gly + H2O -> L-Cysteine + Glycine in the cytosol. Alanyl aminopeptidase (cys-gly) (EC 3.4.11.1, 3.4.11.2, 3.4.11.23, 3.4.13.-, 3.4.13.18), encoded by NODE_10_length_13780_cov_1_499015_1 or NODE_196_length_5219_cov_1_596266_1 or NODE_37_length_9775_cov_1_805836_7. Rhea 28783, 28784; KEGG R00899; MetaNetX MNXR95828.
- ATP + GTP + H2O + Sulfate -> Adenosine 5'-phosphosulfate + GDP + Phosphate + Diphosphate in the cytosol. Sulfate adenyltransferase (EC 2.7.7.4), encoded by NODE_311_length_3965_cov_1_514918_4. MetaNetX MNXR104241.
- Adenosine 5'-phosphosulfate + ATP -> ADP + H+ + 3'-Phosphoadenylyl sulfate in the cytosol. Adenylyl-sulfate kinase (EC 2.7.1.25), no gene assigned. Rhea 24152, 24153; KEGG R00509; MetaNetX MNXR95159.
- 3'-Phosphoadenylyl sulfate + Reduced thioredoxin -> 2 H+ + Adenosine 3',5'-bisphosphate + Sulfite + Oxidized thioredoxin in the cytosol. Phosphoadenylyl-sulfate reductase (thioredoxin) (EC 1.8.4.8), encoded by NODE_22_length_11326_cov_2_220020_11 or NODE_657_length_2241_cov_1_034658_5. KEGG R02021; MetaNetX MNXR102376.
- H2O + Adenosine 3',5'-bisphosphate -> AMP + Phosphate in the cytosol. 3',5'-bisphosphate nucleotidase (EC 3.1.3.7, 3.1.3.97), encoded by NODE_257_length_4390_cov_1_633434_2 or NODE_97_length_6963_cov_1_582341_7. Rhea 10040, 10041; KEGG R00188; MetaNetX MNXR96321.
- Glutaredoxin (reduced) + 3'-Phosphoadenylyl sulfate -> Glutaredoxin (oxidized) + 2 H+ + Adenosine 3',5'-bisphosphate + Sulfite in the cytosol. Phosphoadenylyl-sulfate reductase (glutaredoxin) (EC 1.8.4.8), encoded by NODE_17_length_11994_cov_1_944869_10 or NODE_75_length_7635_cov_1_534798_8. MetaNetX MNXR102377.
- Acetyl-CoA + L-Serine <-> O-Acetyl-L-serine + CoA in the cytosol. Serine O-acetyltransferase (EC 2.3.1.30), encoded by NODE_78_length_7606_cov_1_426351_8. Rhea 24560, 24561; KEGG R00586; MetaNetX MNXR104275.
- O-Acetyl-L-serine + Reduced thioredoxin + Thiosulfate -> Acetate + L-Cysteine + H+ + Sulfite + Oxidized thioredoxin in the cytosol. Cysteine synthase  Thiosulfate (EC 2.5.1.47, 2.5.1.49, 4.2.99.8), no gene assigned. KEGG R04859; MetaNetX MNXR95636.
- O-Acetyl-L-serine + Hydrogen sulfide -> Acetate + L-Cysteine + H+ in the cytosol. Cysteine synthase (EC 2.5.1.47, 2.5.1.65), encoded by NODE_43_length_9204_cov_1_500274_6. Rhea 14829, 14830; KEGG R00897; MetaNetX MNXR97007.

Genes: NODE_10_length_13780_cov_1_499015_1, NODE_196_length_5219_cov_1_596266_1, NODE_37_length_9775_cov_1_805836_7, NODE_257_length_4390_cov_1_633434_2, NODE_97_length_6963_cov_1_582341_7, NODE_43_length_9204_cov_1_500274_6, NODE_22_length_11326_cov_2_220020_11, NODE_657_length_2241_cov_1_034658_5, NODE_17_length_11994_cov_1_944869_10, NODE_75_length_7635_cov_1_534798_8, NODE_311_length_3965_cov_1_514918_4, NODE_78_length_7606_cov_1_426351_8